AGORA2 Enterococcus faecalis T1: Nucleotide interconversion
Organism: Enterococcus faecalis T1
75 reactions and 57 genes.

reaction | equation | compartment | EC | gene rule | PMID
23PDE2: 2,3-Cyclic UMP 3-nucleotidohydrolase | 2,3-cyclic UMP(1-) + H2O -> 3-UMP(2-) + H+ | cytosol | 3.1.4.16 | EFAG_RS07290 or WP_002355147.1 or EFAG_RS11040 | -
23PDE4: 2,3-Cyclic CMP 3-nucleotidohydrolase | 2,3-Cyclic CMP + H2O -> 3-cmp + H+ | cytosol | 3.1.4.16 | EFAG_RS11040 or WP_002355147.1 or EFAG_RS07290 | -
23PDE7: 2,3-Cyclic AMP 3-nucleotidohydrolase | 2,3-Cyclic AMP + H2O -> 3-AMP(2-) + H+ | cytosol | 3.1.4.16 | WP_002355147.1 or EFAG_RS07290 or EFAG_RS11040 | -
23PDE9: 2,3-Cyclic GMP 3-nucleotidohydrolase | 2,3-Cyclic GMP + H2O -> 3-GMP + H+ | cytosol | 3.1.4.16 | EFAG_RS11040 or EFAG_RS07290 or WP_002355147.1 | -
ADK1: Adenylate Kinase | AMP + ATP <-> 2 ADP | cytosol | 2.7.4.3 | 565636.4.1177_17.peg | -
ADK3: Adentylate Kinase (GTP) | AMP + GTP <-> ADP + GDP | cytosol | 2.7.4.10, 2.7.4.4 | 565636.4.1177_17.peg | -
ADNCYC: Adenylate Cyclase | ATP -> 3,5-cyclic AMP(1-) + Diphosphate | cytosol | 4.6.1.1 | EFAG_RS12640 or EFAG_RS12640 | -
ADPRDP: ADPribose Diphosphatase | ADPribose + H2O -> AMP + 2 H+ + alpha-D-Ribose 5-phosphate | cytosol | 3.6.1.13 | EFAG_RS12520 or WP_002356449.1 | -
BPNT: 3, 5-Bisphosphate Nucleotidase | H2O + adenosine 3,5-bismonophosphate(4-) -> AMP + phosphate | cytosol | 3.1.3.7, 3.1.3.97 | - | -
CYTDK1: ATPcytidine 5-Phosphotransferase | ATP + Cytidine -> ADP + CMP + H+ | cytosol | 2.7.1.213, 2.7.1.48 | EFAG_RS09435 or WP_002355702.1 | -
CYTDK2: cytidine kinase (GTP) | Cytidine + GTP -> CMP + GDP + H+ | cytosol | 2.7.1.213, 2.7.1.48 | EFAG_RS09435 or WP_002355702.1 | -
CYTK1: Cytidylate Kinase (CMP) | ATP + CMP <-> ADP + CDP | cytosol | 2.7.4.14, 2.7.4.25 | WP_002357612.1 or EFAG_RS17075 | -
ADK5: adenylate kinase (CTP) | AMP + CTP <-> ADP + CDP | cytosol | - | 565636.4.1177_17.peg | -
NDPK3: Nucleoside-Diphosphate Kinase (ATP:CDP) | ATP + CDP <-> ADP + CTP | cytosol | 2.7.4.6 | EFAG_RS10465 or WP_002381321.1 | -
RNTR3: ribonucleoside-triphosphate reductase (CTP) | CTP + Reduced thioredoxin -> dCTP + H2O + Oxidized thioredoxin | cytosol | 1.17.4.2 | EFAG_RS12255 | -
ADK8: adenylate kinase (dCTP) | AMP + dCTP <-> ADP + dCDP | cytosol | - | 565636.4.1177_17.peg | -
CYTK2: Cytidylate Kinase (dCMP) | ATP + dCMP <-> ADP + dCDP | cytosol | 2.7.4.13, 2.7.4.14, 2.7.4.25 | WP_002357612.1 or EFAG_RS17075 | -
NDPK7: Nucleoside-Diphosphate Kinase (ATP:dCDP) | ATP + dCDP <-> ADP + dCTP | cytosol | 2.7.4.6 | EFAG_RS10465 or WP_002381321.1 | -
RNDR3: Ribonucleoside-Diphosphate Reductase (CDP) | CDP + Reduced thioredoxin -> dCDP + H2O + Oxidized thioredoxin | cytosol | 1.17.4.1 | EFAG_RS08195 and (EFAG_RS17370 or EFAG_RS08200) and EFAG_RS08190 | -
DURIK1: Deoxyuridine Kinase (ATP:Deoxyuridine) | ATP + Deoxyuridine -> ADP + dUMP + H+ | cytosol | 2.7.1.145, 2.7.1.21 | (EFAG_RS13175 or WP_002356618.1) or WP_002386031.1 | -
TMDS: Thymidylate Synthase | dUMP + 5,10-Methylenetetrahydrofolate -> 7,8-Dihydrofolate + dTMP | cytosol | 2.1.1.45 | 565636.4.1839_20.peg | -
DTMPK: DTMP Kinase | ATP + dTMP -> ADP + dTDP | cytosol | 2.7.4.12, 2.7.4.13, 2.7.4.9 | EFAG_RS12205 or WP_002356366.1 | -
ADK10: adenylate kinase (dTTP) | AMP + dTTP <-> ADP + dTDP | cytosol | - | 565636.4.1177_17.peg | -
NDPK4: Nucleoside-Diphosphate Kinase (ATP:dTDP) | ATP + dTDP <-> ADP + dTTP | cytosol | 2.7.4.6 | EFAG_RS10465 or WP_002381321.1 | -
URIDK3: ATP:dUMP Phosphotransferase | ATP + dUMP <-> ADP + dUDP | cytosol | 3.2.1.18 | WP_002384153.1 or WP_002354915.1 or EFAG_RS06350 or EFAG_RS12985 | -
ADK11: adenylate kinase (dUTP) | AMP + dUTP <-> ADP + dUDP | cytosol | - | 565636.4.1177_17.peg | -
NDPK6: Nucleoside-Diphosphate Kinase (ATP:dUDP) | ATP + dUDP <-> ADP + dUTP | cytosol | 2.7.4.6 | EFAG_RS10465 or WP_002381321.1 | -
DURIPP: Deoxyuridine Phosphorylase | Deoxyuridine + phosphate <-> 2-Deoxy-D-ribose 1-phosphate + uracil | cytosol | 2.4.2.1, 2.4.2.2, 2.4.2.3, 2.4.2.4 | (EFAG_RS11460 or EFAG_RS11465) or (EFAG_RS11385 or WP_002356165.1) or (WP_002356181.1 or WP_002356180.1) | -
INSH: Inosine hydrolase | H2O + Inosine -> Hypoxanthine + D-ribose | cytosol | 3.2.2.8 | EFAG_RS15205 or WP_002356582.1 | -
HXAND: hypoxanthine dehydrogenase | H2O + Hypoxanthine + NAD+ -> H+ + NADH + Xanthine | cytosol | 1.17.1.4 | EFAG_RS13105 or EFAG_RS13105 | -
PUNP7: Purine-Nucleoside Phosphorylase (Xanthosine) | phosphate + xanthosine <-> alpha-D-Ribose 1-phosphate + Xanthine | cytosol | 2.4.2.-, 2.4.2.1 | (EFAG_RS11460 or EFAG_RS11465) or (WP_002356181.1 or WP_002356180.1) | -
PUNP1: Purine-Nucleoside Phosphorylase (Adenosine) | Adenosine + phosphate <-> Adenine + alpha-D-Ribose 1-phosphate | cytosol | 2.4.2.1 | (EFAG_RS11460 or EFAG_RS11465) or (WP_002356181.1 or WP_002356180.1) | -
ADD: adenine deaminase | Adenine + H2O + H+ -> Hypoxanthine + Ammonium | cytosol | 3.5.4.2 | EFAG_RS18355 or WP_002385981.1 | -
NDPK1: Nucleoside-Diphosphate Kinase (ATP:GDP) | ATP + GDP <-> ADP + GTP | cytosol | 2.7.4.6 | EFAG_RS10465 or WP_002381321.1 | -
NDPK10: Nucleoside-Diphosphate Kinase (ATP:DIDP) | ATP + dIDP <-> ADP + dITP(4-) | cytosol | 2.7.4.6 | WP_002381321.1 | -
NDPK2: Nucleoside-Diphosphate Kinase (ATP:UDP) | ATP + UDP <-> ADP + UTP | cytosol | 2.7.4.6 | 565636.4.760_16.peg | -
CTPS1: CTP Synthase (NH3) | ATP + Ammonium + UTP -> ADP + CTP + 2 H+ + phosphate | cytosol | 6.3.4.2 | EFAG_RS18700 | -
CYTDK4: UTPcytidine 5-phosphotransferase | Cytidine + UTP -> CMP + H+ + UDP | cytosol | 2.7.1.48 | EFAG_RS09435 or WP_002355702.1 | -
RNTR4: ribonucleoside-triphosphate reductase (UTP) | Reduced thioredoxin + UTP -> dUTP + H2O + Oxidized thioredoxin | cytosol | 1.17.4.2 | EFAG_RS12255 | -
UTPATPT: Uridine triphosphate:AMP phosphotransferase | AMP + UTP <-> ADP + UDP | cytosol | 2.7.4.10 | 565636.4.1177_17.peg | -
NPPH: ATP:nucleoside-phosphate phosphotransferase | ATP + Nucleoside phosphate <-> ADP + Nucleoside diphosphate | cytosol | - | WP_002354915.1 or EFAG_RS12985 or EFAG_RS06350 or WP_002384153.1 | -
NTD7: 5-Nucleotidase (AMP) | AMP + H2O -> Adenosine + phosphate | cytosol | 3.1.3.5 | WP_002392521.1 or EFAG_RS11040 | -
ADNK1: Adenosine Kinase | Adenosine + ATP -> ADP + AMP + H+ | cytosol | 2.7.1.20, 2.7.1.74 | WP_002358808.1 or EFAG_RS09680 | -
RNDR1: Ribonucleoside-Diphosphate Reductase (ADP) | ADP + Reduced thioredoxin -> dADP + H2O + Oxidized thioredoxin | cytosol | 1.17.4.1 | (EFAG_RS17370 or EFAG_RS08200) and EFAG_RS08190 and EFAG_RS08195 | -
ADK7: adenylate kinase (dATP) | AMP + dATP <-> ADP + dADP | cytosol | - | 565636.4.1177_17.peg | -
GK2: guanylate kinase (GMPdATP) | dATP + GMP <-> dADP + GDP | cytosol | 2.7.4.8 | EFAG_RS06350 or EFAG_RS12985 or WP_002354915.1 or WP_002384153.1 | -
NDPK8: Nucleoside-Diphosphate Kinase (ATP:dADP) | ATP + dADP <-> ADP + dATP | cytosol | 2.7.4.6 | EFAG_RS10465 or WP_002381321.1 | -
r0345: ATP:AMP Phosphotransferase Ec:2.7.4.11 | ATP + dAMP(2-) <-> ADP + dADP | cytosol | 2.7.4.11 | EFAG_RS11650 or WP_002356223.1 | -
RNDR2: Ribonucleoside-Diphosphate Reductase (GDP) | GDP + Reduced thioredoxin -> dGDP + H2O + Oxidized thioredoxin | cytosol | 1.17.4.1 | (EFAG_RS08200 or EFAG_RS17370) and EFAG_RS08190 and EFAG_RS08195 | -
ADK9: adenylate kinase (dGTP) | AMP + dGTP <-> ADP + dGDP | cytosol | - | 565636.4.1177_17.peg | -
DGK1: Deoxyguanylate Kinase (dGMP:ATP) | ATP + dGMP <-> ADP + dGDP | cytosol | 2.7.4.12, 2.7.4.13, 2.7.4.8 | (EFAG_RS06350 or EFAG_RS12985 or WP_002354915.1 or WP_002384153.1) or (EFAG_RS12985 or EFAG_RS06350 or WP_002354915.1 or WP_002384153.1) | -
NDPK5: Nucleoside-Diphosphate Kinase (ATP:dGDP) | ATP + dGDP <-> ADP + dGTP | cytosol | 2.7.4.6 | EFAG_RS10465 or WP_002381321.1 | -
NTPTP1: Nucleoside triphosphate tripolyhydrolase | dGTP + H2O -> Deoxyguanosine + triphosphate(5-) | cytosol | 3.1.5.1 | WP_002357101.1 | -
r0456: ATP:Deoxyguanosine 5-Phosphotransferase | ATP + Deoxyguanosine -> ADP + dGMP + H+ | cytosol | 2.7.1.113 | ((WP_002355594.1 or EFAG_RS09025) and EFAG_RS09025) or EFAG_RS09025 | -
NTD8: 5-Nucleotidase (dGMP) | dGMP + H2O -> Deoxyguanosine + phosphate | cytosol | 3.1.3.5, 3.1.3.89 | WP_002392521.1 or EFAG_RS11040 | -
ADK2: adenylate kinase (Inorganic triphosphate) | AMP + triphosphate(5-) <-> ADP + Diphosphate | cytosol | 2.7.4.3 | WP_002356223.1 or EFAG_RS11650 | -
RNDR4: Ribonucleoside-Diphosphate Reductase (UDP) | Reduced thioredoxin + UDP -> dUDP + H2O + Oxidized thioredoxin | cytosol | 1.17.4.1 | (EFAG_RS17370 or EFAG_RS08200) and EFAG_RS08190 and EFAG_RS08195 | -
RNTR1: ribonucleoside-triphosphate reductase (ATP) | ATP + Reduced thioredoxin -> dATP + H2O + Oxidized thioredoxin | cytosol | 1.17.4.2 | EFAG_RS12255 | -
RNTR2: ribonucleoside-triphosphate reductase (GTP) | GTP + Reduced thioredoxin -> dGTP + H2O + Oxidized thioredoxin | cytosol | 1.17.4.2 | EFAG_RS12255 | -
TMDK1: Thymidine Kinase (ATP:Thymidine) | ATP + Thymidine -> ADP + dTMP + H+ | cytosol | 2.7.1.145, 2.7.1.21 | (WP_002356618.1 or EFAG_RS13175) or WP_002386031.1 | -
UMPK: UMP Kinase | ATP + UMP <-> ADP + UDP | cytosol | 2.7.4.14, 2.7.4.22, 2.7.4.4 | (EFAG_RS11650 or WP_002356223.1) or (WP_002384153.1 or WP_002354915.1 or EFAG_RS12985 or EFAG_RS06350) | -
ADSS: Adenylosuccinate Synthase | L-aspartate + GTP + IMP -> N6-(1,2-Dicarboxyethyl)-AMP + GDP + 2 H+ + phosphate | cytosol | 6.3.4.4 | 565636.4.1012.peg or 565636.4.1013.peg | -
CYTDK3: ITPcytidine 5-phosphotransferase | Cytidine + ITP(3-) -> CMP + H+ + IDP(3-) | cytosol | 2.7.4.14 | EFAG_RS17075 or WP_002357612.1 | -
NDPK9: Nucleoside-Diphosphate Kinase (ATP:IDP) | ATP + IDP(3-) <-> ADP + ITP(3-) | cytosol | 2.7.4.6 | EFAG_RS10465 or WP_002381321.1 | -
DADA: Deoxyadenosine Deaminase | 2-deoxyadenosine + H2O + H+ -> Deoxyinosine + Ammonium | cytosol | 3.5.4.4 | WP_002356163.1 or EFAG_RS11375 | -
DADNK: Deoxyadenosine Kinase | ATP + 2-deoxyadenosine -> ADP + dAMP(2-) + H+ | cytosol | 2.7.1.145, 2.7.1.74, 2.7.1.76 | (WP_002355594.1 or EFAG_RS09025) and EFAG_RS09025 | -
NTD6: 5-Nucleotidase (dAMP) | dAMP(2-) + H2O -> 2-deoxyadenosine + phosphate | cytosol | 3.1.3.5, 3.1.3.89 | WP_002392521.1 or EFAG_RS11040 | -
GK1: Guanylate Kinase (GMP:ATP) | ATP + GMP <-> ADP + GDP | cytosol | 2.7.4.8 | (WP_002384153.1 or EFAG_RS06350 or EFAG_RS12985 or WP_002354915.1) or (WP_002354915.1 or EFAG_RS12985 or EFAG_RS06350 or WP_002384153.1) | -
GMPR: GMP Reductase | GMP + 2 H+ + NADPH -> IMP + NADP+ + Ammonium | cytosol | 1.7.1.7 | 565636.4.2607.peg | -
IMPD: IMP Dehydrogenase | H2O + IMP + NAD+ -> H+ + NADH + Xanthosine 5-phosphate | cytosol | 1.1.1.205 | 565636.4.1118_19.peg or 565636.4.1481_19.peg | -
GMPS2: GMP Synthase | ATP + L-glutamine + H2O + Xanthosine 5-phosphate -> AMP + L-glutamate + GMP + 2 H+ + Diphosphate | cytosol | 6.3.5.2 | 565636.4.960_17.peg | -
NTD9: 5-Nucleotidase (GMP) | GMP + H2O -> Guanosine + phosphate | cytosol | 3.1.3.5 | WP_002392521.1 or EFAG_RS11040 | -
GNNUC: Guanosine ribohydrolase | Guanosine + H2O -> Guanine + D-ribose | cytosol | 3.2.2.1 | EFAG_RS15205 or WP_002356582.1 | -
NTD10: 5-Nucleotidase (XMP) | H2O + Xanthosine 5-phosphate -> phosphate + xanthosine | cytosol | 3.1.3.5 | WP_002392521.1 or EFAG_RS11040 | -
XTSNH: Xanthosine hydrolase | H2O + xanthosine -> D-ribose + Xanthine | cytosol | 3.2.2.8 | EFAG_RS15205 or WP_002356582.1 | -